# Carotenoid biosynthesis - Staphylococcus aureus subsp. aureus Mu3 (MRSA/hetero-VISA)
KEGG pathway saw00906
Organism: Staphylococcus aureus subsp. aureus Mu3 (MRSA/hetero-VISA) (Prokaryotes > Bacteria > Bacilli > Staphylococcus)
The steps and any description are KEGG's general ones. This genome's genes are matched to them by orthology.
Class: Metabolism > Metabolism of terpenoids and polyketides

Staphyloxanthin biosynthesis, bacteria, farnesyl-PP => staphyloxanthin (module M01038, complete in this genome)
1) trans,trans-Farnesyl diphosphate => Presqualene diphosphate. 2 trans,trans-Farnesyl diphosphate <=> Diphosphate + Presqualene diphosphate (R00702, EC 2.5.1.96). Catalysed by 4,4'-diapophytoene synthase: crtM (SAHV_2546).
2) Presqualene diphosphate => 4,4'-Diapophytoene. Presqualene diphosphate <=> 4,4'-Diapophytoene + Diphosphate (R09793, EC 2.5.1.96). Catalysed by 4,4'-diapophytoene synthase: crtM.
3) 4,4'-Diapophytoene => 4,4'-Diaponeurosporene. 4,4'-Diapophytoene + 3 FAD <=> 4,4'-Diaponeurosporene + 3 FADH2 (R07653, EC 1.3.8.2). Catalysed by 4,4'-diapophytoene desaturase: crtN (SAHV_2545).
4) 4,4'-Diaponeurosporene => 4,4'-Diaponeurosporen-4-al. 4,4'-Diaponeurosporene + 2 Reduced acceptor + 2 Oxygen <=> 4,4'-Diaponeurosporen-4-al + 2 Acceptor + 3 H2O (R09727, EC 1.14.99.44). Catalysed by diapolycopene oxygenase: SAHV_2548.
5) 4,4'-Diaponeurosporen-4-al => 4,4'-Diaponeurosporenic acid. 4,4'-Diaponeurosporen-4-al + Reduced acceptor + Oxygen <=> 4,4'-Diaponeurosporenic acid + Acceptor + H2O (R09728, EC 1.2.99.-). Catalysed by 4,4'-diapolycopenoate synthase / 4,4'-diaponeurosporenal dehydrogenase: aldH (SAHV_1905); diapolycopene oxygenase: SAHV_2548.
6) 4,4'-Diaponeurosporenic acid <=> Glucosyl-4,4'-diaponeurosporenoate (R07655, EC 2.4.1.-). Catalysed by 4,4'-diaponeurosporenoate glycosyltransferase: SAHV_2547.
7) Glucosyl-4,4'-diaponeurosporenoate <=> Staphyloxanthin (R07656, EC 2.3.1.-). Catalysed by glycosyl-4,4'-diaponeurosporenoate acyltransferase: SAHV_2549.

Further reactions
- 4,4'-Diaponeurosporene => 4,4'-Diaponeurosporenic acid. 4,4'-Diaponeurosporene + 3 Reduced acceptor + 3 Oxygen <=> 4,4'-Diaponeurosporenic acid + 3 Acceptor + 4 H2O (R07654). Catalysed by diapolycopene oxygenase: SAHV_2548.
- 4,4'-Diaponeurosporene => 4,4'-Diapolycopene. 4,4'-Diaponeurosporene + FAD <=> 4,4'-Diapolycopene + FADH2 (R09746, EC 1.3.8.2). Catalysed by 4,4'-diapophytoene desaturase: crtN.
- 4,4'-Diapolycopene => 4,4'-Diapolycopenedial. 4,4'-Diapolycopene + 4 Reduced acceptor + 4 Oxygen <=> 4,4'-Diapolycopenedial + 4 Acceptor + 6 H2O (R09671, EC 1.14.99.44). Catalysed by diapolycopene oxygenase: SAHV_2548.
- 4,4'-Diapolycopenedial => 4,4'-Diapolycopene-4,4'-dioate. 4,4'-Diapolycopenedial + 2 H2O + 2 Acceptor <=> 4,4'-Diapolycopene-4,4'-dioate + 2 Reduced acceptor (R11914, EC 1.2.99.10). Catalysed by 4,4'-diapolycopenoate synthase / 4,4'-diaponeurosporenal dehydrogenase: aldH.

Modules complete in this genome
- Staphyloxanthin biosynthesis, bacteria, farnesyl-PP => staphyloxanthin (M01038)
